A KEGG organism pathway
Organism: Bacillus sp. CRB-7
Derived from the reference map by orthology, which does not show that the pathway is active here.
Only part of this genome's gene assignments is listed here.

Reactions:
  6-Methylmercaptopurine => 6-Methylthiopurine 5'-monophosphate ribonucleotide. 6-Methylmercaptopurine + 5-Phospho-alpha-D-ribose 1-diphosphate <=> 6-Methylthiopurine 5'-monophosphate ribonucleotide + Diphosphate (R08238, EC 2.4.2.8). Catalysed by hypoxanthine phosphoribosyltransferase: hpt (K8M08_13310), hpt (K8M08_16890).
  Mercaptopurine (INN) => 6-Thioinosine-5'-monophosphate. 6-Mercaptopurine + 5-Phospho-alpha-D-ribose 1-diphosphate <=> 6-Thioinosine-5'-monophosphate + Diphosphate (R08237, EC 2.4.2.8). Catalysed by hypoxanthine phosphoribosyltransferase: hpt.
  6-Thioxanthine 5'-monophosphate => 6-Thioguanosine monophosphate. 6-Thioxanthine 5'-monophosphate + ATP + L-Glutamine + H2O <=> 6-Thioguanosine monophosphate + AMP + Diphosphate + L-Glutamate (R08244, EC 6.3.5.2). Catalysed by GMP synthase (glutamine-hydrolysing): guaA (K8M08_12110).
  Tioguanine (INN) => 6-Thioguanosine monophosphate. Thioguanine + 5-Phospho-alpha-D-ribose 1-diphosphate <=> 6-Thioguanosine monophosphate + Diphosphate (R08245, EC 2.4.2.8). Catalysed by hypoxanthine phosphoribosyltransferase: hpt.

Name of this pathway: Drug metabolism - other enzymes - Bacillus sp. CRB-7
KEGG pathway bcrb00983
Class: Metabolism > Xenobiotics biodegradation and metabolism
